A KEGG organism pathway
Organism: Bacillus anthracis HYU01 (Prokaryotes > Bacteria > Bacilli > Bacillus)
The steps and any description are KEGG's general ones. This genome's genes are matched to them by orthology.

Reactions
  Propanoyl-CoA <=> Propenoyl-CoA. Electron-transferring flavoprotein + Propanoyl-CoA <=> Reduced electron-transferring flavoprotein + Propenoyl-CoA (R04432, EC 1.3.8.1). Catalysed by butyryl-CoA dehydrogenase: HYU01_27280.
  3-Oxopropanoate => Acetyl-CoA. 3-Oxopropanoate + CoA + NAD+ <=> Acetyl-CoA + CO2 + NADH + H+ (R00705, EC 1.2.1.18, 1.2.1.27). Catalysed by malonate-semialdehyde dehydrogenase (acetylating) / methylmalonate-semialdehyde dehydrogenase: HYU01_12475, HYU01_11720.
  3-Oxopropanoate => Acetyl-CoA. 3-Oxopropanoate + CoA + NADP+ <=> Acetyl-CoA + CO2 + NADPH + H+ (R00706, EC 1.2.1.18). Catalysed by malonate-semialdehyde dehydrogenase (acetylating) / methylmalonate-semialdehyde dehydrogenase: HYU01_12475, HYU01_11720.
  beta-Alanine <=> 3-Oxopropanoate. beta-Alanine + 2-Oxoglutarate <=> 3-Oxopropanoate + L-Glutamate (R00908, EC 2.6.1.19). Catalysed by 4-aminobutyrate aminotransferase / (S)-3-amino-2-methylpropionate transaminase / 5-aminovalerate transaminase: HYU01_01755.
  beta-Alanine => Pantothenate. ATP + (R)-Pantoate + beta-Alanine <=> AMP + Diphosphate + Pantothenate (R02473, EC 6.3.2.1). Catalysed by pantoate--beta-alanine ligase: HYU01_07910.
  L-Aspartate => beta-Alanine. L-Aspartate <=> beta-Alanine + CO2 (R00489, EC 4.1.1.11). Catalysed by aspartate 1-decarboxylase: HYU01_07915.
  3-Aminopropanal => beta-Alanine. 3-Aminopropanal + NAD+ + H2O <=> beta-Alanine + NADH + H+ (R00904, EC 1.2.1.3). Catalysed by aldehyde dehydrogenase (NAD+): HYU01_14035, HYU01_06610, HYU01_17660.
  4-Aminobutyraldehyde => 4-Aminobutanoate. 4-Aminobutyraldehyde + NAD+ + H2O <=> 4-Aminobutanoate + NADH + H+ (R02549, EC 1.2.1.3). Catalysed by aldehyde dehydrogenase (NAD+): HYU01_14035, HYU01_06610, HYU01_17660.

The pathway described above: beta-Alanine metabolism - Bacillus anthracis HYU01
KEGG pathway banh00410
Class: Metabolism > Metabolism of other amino acids
